Gut microbiome atlas model msp_0250: Terpenoid backbone biosynthesis
Organism: [Ruminococcus] lactaris (metagenomic species pangenome msp_0250)
16 reactions.
The model file names no subsystems; reactions are grouped by the subsystem or pathway that their identifiers have in BiGG, VMH, KEGG or MetaCyc, so a group may be only a fragment of its pathway.

1. (R)-Mevalonate:NAD+ oxidoreductase (CoA-acetylating) (rxn01500), EC 1.1.1.88
   2 NAD + CoA + Mevalonic acid ⇌ 2 NADH + 2 H+ + HMG-CoA  (cytosol)

2. ATP:(R)-5-phosphomevalonate phosphotransferase (rxn02322), EC 2.7.4.2
   ATP + 5-phosphomevalonate ⇌ ADP + 5-diphosphomevalonate  (cytosol)

3. ATP:(R)-5-diphosphomevalonate carboxy-lyase (dehydrating) (rxn00829), EC 4.1.1.33
   ATP + 5-diphosphomevalonate → ADP + Phosphate + CO2 + Isopentenyldiphosphate  (cytosol)

4. Isopentenyl-diphosphate delta3-delta2-isomerase (rxn00830), EC 5.3.3.2
   Isopentenyldiphosphate ⇌ DMAPP  (cytosol)

5. Dimethylallyl-diphosphate:isopentenyl-diphosphate (rxn01213), EC 2.5.1.1, 2.5.1.10, 2.5.1.29
   Isopentenyldiphosphate + DMAPP → PPi + Geranyldiphosphate  (cytosol)

6. Geranyl-diphosphate:isopentenyl-diphosphate geranyltrans-transferase (rxn01466), EC 2.5.1.1, 2.5.1.10, 2.5.1.29
   Isopentenyldiphosphate + Geranyldiphosphate → PPi + Farnesyldiphosphate  (cytosol)

7. trans,trans-Farnesyl-diphosphate:isopentenyl-diphosphate (rxn01486), EC 2.5.1.29
   Isopentenyldiphosphate + Farnesyldiphosphate → PPi + Geranylgeranyl diphosphate  (cytosol)

8. Hexaprenyl-pyrophosphate-synthase (rxn13477), EC 2.5.1.83
   3 Isopentenyldiphosphate + Farnesyldiphosphate → 3 PPi + all-trans-Hexaprenyl diphosphate  (cytosol)

9. di-trans,poly-cis-Decaprenyl-diphosphate:isopentenyl-diphosphate (rxn04308), EC 2.5.1.31
   7 Isopentenyldiphosphate + trans,trans,cis-Geranylgeranyl diphosphate → 7 PPi + Bactoprenyl diphosphate  (cytosol)

10. CTP: 2-C-Methyl-D-erythritol 4-phosphate cytidylyltransferase (rxn03907), EC 2.7.7.60
   CTP + 2-C-methyl-D-erythritol4-phosphate ⇌ PPi + 4--cytidine5-diphospho-2-C-methyl-D-erythritol  (cytosol)

11. ATP: 4-(Cytidine 5'-diphospho)-2-C-methyl-D-erythritol (rxn03908), EC 2.7.1.148
   ATP + 4--cytidine5-diphospho-2-C-methyl-D-erythritol ⇌ ADP + 2-phospho-4--cytidine5-diphospho-2-C-methyl-D-erythritol  (cytosol)

12. 2-Phospho-4-(cytidine 5'-diphospho)-2-C-methyl-D-erythritol (rxn03910), EC 4.6.1.12
   CMP + 2-C-methyl-D-erythritol2-4-cyclodiphosphate → 2-phospho-4--cytidine5-diphospho-2-C-methyl-D-erythritol  (cytosol)

13. 1-Deoxy-D-xylulose-5-phosphate isomeroreductase (rxn03958), EC 1.1.1.267
   NADP + 2-C-methyl-D-erythritol4-phosphate ⇌ NADPH + H+ + 1-deoxy-D-xylulose5-phosphate  (cytosol)

14. (E)-4-hydroxy-3-methylbut-2-en-1-yl-diphosphate:oxidized ferredoxinoxidoreductase (hydrating) (rxn14070), EC 1.17.7.1
   2-C-methyl-D-erythritol2-4-cyclodiphosphate + 2 Reducedferredoxin ⇌ H2O + 1-Hydroxy-2-methyl-2-butenyl 4-diphosphate + 2 Oxidizedferredoxin  (cytosol)

15. isopentenyl-diphosphate:NAD(P)+ oxidoreductase (rxn04113), EC 1.17.1.2
   NADPH + H+ + 1-Hydroxy-2-methyl-2-butenyl 4-diphosphate → H2O + NADP + Isopentenyldiphosphate  (cytosol)

16. 1-hydroxy-2-methyl-2-(E)-butenyl 4-diphosphate reductase (dmpp) (rxn08352), EC 1.17.1.2
   NADH + H+ + 1-Hydroxy-2-methyl-2-butenyl 4-diphosphate → H2O + NAD + DMAPP  (cytosol)